One subsystem of SRR9206167.asm1 (Gibbons-Lab/2021_microbiome_course_data), a genome-scale metabolic model of an organism or community that the file does not name: 8 reactions and 5 genes.
The model file names no subsystems; reactions are grouped by the subsystem or pathway that their identifiers have in BiGG, VMH, KEGG or MetaCyc, so a group may be only a fragment of its pathway.

1. DGTP:pyruvate 2-O-phosphotransferase, cytosol, EC 2.7.1.40
   DGDP + H+ + Phosphoenolpyruvate -> DGTP + Pyruvate  (cytosol)
   Genes: k141_7_57
   Rhea 30791, 30792; KEGG R01858; MetaNetX MNXR95613

2. Allantoin transport in via proton symport
   Allantoin [extracellular space] + H+ [extracellular space] -> Allantoin [cytosol] + H+ [cytosol]
   MetaNetX MNXR95770

3. AP3S
   ADP + ATP + 4 H+ -> P1,P3-Bis(5-adenosyl) triphosphate + Diphosphate  (cytosol)
   Genes: k141_46_93

4. TPHAP
   H2O + P1,P3-Bis(5-adenosyl) triphosphate -> ADP + AMP + 5 H+  (cytosol)

5. Deoxyguanosine kinase, EC 2.7.1.113, 2.7.1.145, 2.7.1.74
   ATP + Deoxyguanosine -> ADP + DGMP + H+  (cytosol)
   Genes: k141_57_162 or k141_7_38
   Rhea 19201, 19202; KEGG R01967; MetaNetX MNXR97323

6. GDPDPKE
   ATP + GTP + 6 H+ -> AMP + PppGpp  (cytosol)
   Genes: k141_57_196

7. PPGPPDPE
   H2O + PppGpp -> GTP + 7 H+ + Diphosphate  (cytosol)
   Genes: k141_57_196

8. DATP:pyruvate O2-phosphotransferase Purine metabolism EC:2.7.1.40
   DADP + H+ + Phosphoenolpyruvate -> DATP + Pyruvate  (cytosol)
   Genes: k141_7_57
   Rhea 30727, 30728; KEGG R01138; MetaNetX MNXR97145

Subsystem: Purine metabolism